# Phospholipid Biosynthesis CL(10:0(3-OH)/17:0cycw7/10:0(3-OH)/17:0cycw7) (SMP0122113, PW123421)

Organism: Pseudomonas aeruginosa
Category: Metabolite Pathway / Metabolic
Propagated by homology from SMP0001920

## Description
Phospholipids are membrane components in P. aeruginosa. All phospholipids contain sn-glycerol-3-phosphate esterified with fatty acids at the sn-1 and sn-2 positions. The reaction starts from a glycerone phosphate (dihydroxyacetone phosphate) produced in glycolysis. The glycerone phosphate is transformed into an sn-glycerol 3-phosphate (glycerol 3 phosphate) by NADPH-driven glycerol-3-phosphate dehydrogenase. sn-Glycerol 3-phosphate is transformed to a 1-acyl-sn-glycerol 3-phosphate (lysophosphatidic acid). This can be achieved by an sn-glycerol-3-phosphate acyltransferase that interacts either with a long-chain acyl-CoA or with an acyl-[acp]. The 1-acyl-sn-glycerol 3-phosphate is transformed into a 1,2-diacyl-sn-glycerol 3-phosphate (phosphatidic acid) through a 1-acylglycerol-3-phosphate O-acyltransferase. This compound is then converted into a CPD-diacylglycerol through a CTP phosphatidate cytididyltransferase. CPD-diacylglycerol can be transformed either into an L-1-phosphatidylserine or an L-1-phosphatidylglycerol-phosphate through a phosphatidylserine synthase or a phosphatidylglycerophosphate synthase, respectively. The L-1-phosphatidylserine transforms into L-1-phosphatidylethanolamine through a phosphatidylserine decarboxylase. On the other hand, L-1-phosphatidylglycerol-phosphate gets transformed into an L-1-phosphatidyl-glycerol through a phosphatidylglycerophosphatase. These 2 products combine to produce a cardiolipin and an ethanolamine. The L-1 phosphatidyl-glycerol can also interact with cardiolipin synthase resulting in a glycerol and a cardiolipin.

## Steps
1. Dihydroxyacetone phosphate + Hydrogen Ion + NADPH => NADP + Glycerol 3-phosphate; catalyst: glycerol-3-phosphate dehydrogenase (aerobic); EC 1.1.1.94
2. acyl-[acp] + Glycerol 3-phosphate => a holo-[acyl-carrier protein] + LPA(10:0(3-OH)/0:0); catalyst: Glycerol-3-phosphate acyltransferase (plsB); EC 2.3.1.15
3. LPA(10:0(3-OH)/0:0) + acyl-[acp] => a holo-[acyl-carrier protein] + PA(10:0(3-OH)/17:0cycw7); EC 2.3.1.51
4. Cytidine triphosphate + Hydrogen Ion + PA(10:0(3-OH)/17:0cycw7) => CDP-DG(10:0(3-OH)/17:0cycw7) + Pyrophosphate
5. CDP-DG(10:0(3-OH)/17:0cycw7) + Glycerol 3-phosphate => Cytidine monophosphate + PGP(10:0(3-OH)/17:0cycw7) + Hydrogen Ion; EC 2.7.8.5
6. Water + PGP(10:0(3-OH)/17:0cycw7) => PG(10:0(3-OH)/17:0cycw7) + Phosphate; catalyst: phosphatidylglycerophosphatase
7. 2 PG(10:0(3-OH)/17:0cycw7) => Glycerol + CL(10:0(3-OH)/17:0cycw7/10:0(3-OH)/17:0cycw7); catalyst: cardiolipin synthase (clsA)
8. CDP-DG(10:0(3-OH)/17:0cycw7) + L-Serine => Cytidine monophosphate + Hydrogen Ion + PS(10:0(3-OH)/17:0cycw7)
9. Hydrogen Ion + PS(10:0(3-OH)/17:0cycw7) => PE(10:0(3-OH)/17:0cycw7) + Carbon dioxide; catalyst: Phosphatidylserine decarboxylase proenzyme (psd)
10. PE(10:0(3-OH)/17:0cycw7) + PG(10:0(3-OH)/17:0cycw7) => Ethanolamine + CL(10:0(3-OH)/17:0cycw7/10:0(3-OH)/17:0cycw7)
11. LPA(10:0(3-OH)/0:0) + 9,10-Methylenehexadecanoyl-CoA => Coenzyme A + PA(10:0(3-OH)/17:0cycw7)
12. 3-Hydroxydecanoyl-CoA + Glycerol 3-phosphate => Coenzyme A + LPA(10:0(3-OH)/0:0); catalyst: Glycerol-3-phosphate acyltransferase (plsB)

## Linked pathways
Glycolysis and Pyruvate Dehydrogenase (SMP0000807) via Dihydroxyacetone phosphate

## Proteins
Cardiolipin synthase A (clsA, B7V5T6); acyl-[acp]; Phosphatidylserine decarboxylase proenzyme (psd, A6VD70); Glycerol-3-phosphate acyltransferase (plsB, B7V2U0)

## Metabolites
3-Hydroxydecanoyl-CoA; 9,10-Methylenehexadecanoyl-CoA; CDP-DG(10:0(3-OH)/17:0cycw7); CL(10:0(3-OH)/17:0cycw7/10:0(3-OH)/17:0cycw7); Carbon dioxide; Coenzyme A; Cytidine monophosphate; Cytidine triphosphate; Dihydroxyacetone phosphate; Ethanolamine; Glycerol; Glycerol 3-phosphate; Hydrogen Ion; L-Serine; LPA(10:0(3-OH)/0:0); NADP; NADPH; PA(10:0(3-OH)/17:0cycw7); PE(10:0(3-OH)/17:0cycw7); PG(10:0(3-OH)/17:0cycw7); PGP(10:0(3-OH)/17:0cycw7); PS(10:0(3-OH)/17:0cycw7); Phosphate; Pyrophosphate; Water; a holo-[acyl-carrier protein]

## References
PMID 17038190, PMID 28767643, PMID 8654980, PMID 10984043, PMID 19047519